reconC (resendislab/Modeling_Heterogeneity_Cancer_Metabolism_MICOM): Tyrosine metabolism
Organism: Homo sapiens
5 reactions and 4 genes.

reaction | equation | compartment | EC | gene rule | PMID
H2O2syn: Hydrogen peroxide synthesis (NADPH dependent) | dioxygen + H+ + NADPH(4-) -> hydrogen peroxide + NADP(3-) | cytoplasm | 1.6.3.1 | DUOX2 or DUOX1 | 15677770, 15972824
TYRDOPO: Tyrosine:dopa oxidase | dioxygen + 2 L-tyrosine -> 2 L-dopa | cytoplasm | 1.14.18.1 | TYR | 5294951
3HLYTCL: 3-Hydroxy-L-tyrosine carboxy-lyase | H+ + L-dopa -> CO2 + dopaminium(1+) | cytoplasm | 4.1.1.28 | DDC | -
DOPACHRMISO: L-dopachrome isomerase 1 | dioxygen + 2 leucodopachrome -> 2 H2O + 2 L-dopachromate | cytoplasm | 1.14.18.1 | TYR | 5294951
RE3198C: RE3198 | H+ + NADH(2-) + L-dopachromate <-> NAD(1-) + leucodopachrome | cytoplasm | - | - | 11744399

Genes: DDC, TYR, DUOX2, DUOX1